One subsystem of Barnesiella_intestinihominis_YIT_11860_SEED_model (LuisSoares/MMinte), a genome-scale metabolic model of Barnesiella intestinihominis YIT 11860: 3 reactions and 4 genes.
The model file names no subsystems; reactions are grouped by the subsystem or pathway that their identifiers have in BiGG, VMH, KEGG or MetaCyc, so a group may be only a fragment of its pathway.

- Sedoheptulose 1,7-bisphosphate <-> Glycerone-phosphate + D-Erythrose4-phosphate in the cytosol_0. Sedoheptulose 1,7-bisphosphate D-glyceraldehyde-3-phosphate-lyase (EC 4.1.2.-, 4.1.2.13), encoded by fig|742726.3.peg.2445.
- D-fructose-6-phosphate + Glyceraldehyde3-phosphate <-> D-Xylulose5-phosphate + D-Erythrose4-phosphate in the cytosol_0. D Fructose 6 phosphate D glyceraldehyde 3 phosphate glycolaldehyde transferase (EC 2.2.1.1), encoded by fig|742726.3.peg.671.
- H2O + Sedoheptulose 1,7-bisphosphate -> Phosphate + Sedoheptulose7-phosphate in the cytosol_0. Sedoheptulose 1,7-bisphosphate 1-phosphohydrolase (EC 3.1.3.11, 3.1.3.37), encoded by RefSeq.742726.3.ADLE01000014.CDS.123343.124470.rev or fig|742726.3.peg.2010.

Genes: fig|742726.3.peg.2445, RefSeq.742726.3.ADLE01000014.CDS.123343.124470.rev, fig|742726.3.peg.2010, fig|742726.3.peg.671

Subsystem: Carbon fixation in photosynthetic organisms